Pathway: Citrate cycle (TCA cycle) - Selenomonas sp. TAMA-11512
KEGG pathway selm00020
Organism: Selenomonas sp. TAMA-11512 (Prokaryotes > Bacteria > other Bacillota > Selenomonas)
Derived from the reference map by orthology, which does not show that the pathway is active here.
Only part of this genome's gene assignments is listed here.
Class: Metabolism > Carbohydrate metabolism

Citrate cycle (TCA cycle, Krebs cycle) (module M00009, partly present)
1. Acetyl-CoA + Oxaloacetate <=> Citrate. Citrate + CoA <=> Acetyl-CoA + H2O + Oxaloacetate (R00351, EC 2.3.3.5). Catalysed by 2-methylcitrate synthase: TAMA11512_02480.
2. Citrate <=> Isocitrate. Reaction R01325 then R01900 or R01324.
3. Isocitrate <=> 2-Oxoglutarate. Isocitrate + NAD+ <=> 2-Oxoglutarate + CO2 + NADH + H+ (R00709, EC 1.1.1.41). Catalysed by isocitrate dehydrogenase (NAD+): TAMA11512_02490.
4. 2-Oxoglutarate + Enzyme N6-(lipoyl)lysine => [Dihydrolipoyllysine-residue succinyltransferase] S-succinyldihydrolipoyllysine. Reaction R00621 then R03316 or R01700.
5. [Dihydrolipoyllysine-residue succinyltransferase] S-succinyldihydrolipoyllysine <=> Succinyl-CoA + Enzyme N6-(dihydrolipoyl)lysine. Reaction R02570.
6. Enzyme N6-(dihydrolipoyl)lysine <=> Enzyme N6-(lipoyl)lysine. Reaction R07618.
7. Succinyl-CoA <=> Succinate. ATP + Succinate + CoA <=> ADP + Orthophosphate + Succinyl-CoA (R00405, EC 6.2.1.5). Catalysed by succinyl-CoA synthetase alpha subunit: sucD (TAMA11512_17790); succinyl-CoA synthetase beta subunit: sucC (TAMA11512_17800). Alternatively: Succinyl-CoA + Acetate <=> Acetyl-CoA + Succinate (R10343, EC 2.8.3.18). Catalysed by succinyl-CoA:acetate CoA-transferase: TAMA11512_21000.
8. Succinate <=> Fumarate. Quinone + Succinate <=> Hydroquinone + Fumarate (R02164, EC 1.3.5.1). Catalysed by succinate dehydrogenase flavoprotein subunit: sdhA (TAMA11512_11800); succinate dehydrogenase iron-sulfur subunit: sdhB (TAMA11512_11810); succinate dehydrogenase cytochrome b subunit: sdhC (TAMA11512_11790).
9. Fumarate <=> (S)-Malate. (S)-Malate <=> Fumarate + H2O (R01082, EC 4.2.1.2). Catalysed by fumarate hydratase subunit alpha: TAMA11512_11770; fumarate hydratase subunit beta: TAMA11512_11780; fumarate hydratase, class II: fumC (TAMA11512_19960).
10. (S)-Malate <=> Oxaloacetate. (S)-Malate + NAD+ <=> Oxaloacetate + NADH + H+ (R00342, EC 1.1.1.37). Catalysed by malate dehydrogenase: mdh (TAMA11512_07080).

Further reactions
  Pyruvate <=> Acetyl-CoA. 2 Reduced ferredoxin + Acetyl-CoA + CO2 + 2 H+ <=> 2 Oxidized ferredoxin + Pyruvate + CoA (R01196, EC 1.2.7.1). Catalysed by pyruvate-ferredoxin/flavodoxin oxidoreductase: nifJ (TAMA11512_13380).
  Oxaloacetate => Phosphoenolpyruvate. ATP + Oxaloacetate <=> ADP + Phosphoenolpyruvate + CO2 (R00341, EC 4.1.1.49). Catalysed by phosphoenolpyruvate carboxykinase (ATP): pckA (TAMA11512_10520).

Modules complete in this genome
  Gluconeogenesis, oxaloacetate => fructose-6P (M00003)
  Pyruvate oxidation, pyruvate => acetyl-CoA (M00307)
